AGORA 1.03 Bifidobacterium scardovii JCM 12489 = DSM 13734: genome-scale metabolic model of Bifidobacterium scardovii JCM 12489 = DSM 13734
AGORA reconstructs the metabolism of human gut microbes semi-automatically (Magnusdottir et al. 2017, PMID 27893703).

The model has 1207 reactions, 1086 metabolites and 663 genes. Metabolites by compartment: cytosol 929, extracellular space 157.

Subsystems (reactions, genes):
- Transport, extracellular: 171, 125
- Exchange/demand reaction: 171, 114
- Glycerophospholipid metabolism: 123, 15
- Fatty acid synthesis: 117, 7
- Nucleotide interconversion: 51, 27
- Cell wall biosynthesis: 33, 19
- Lipopolysaccharide biosynthesis: 30, 4
- Starch and sucrose metabolism: 25, 32
- Folate metabolism: 24, 13
- Glycolysis/gluconeogenesis: 23, 22
- Valine, leucine, and isoleucine metabolism: 22, 12
- Arginine and proline metabolism: 22, 28
- Pentose phosphate pathway: 20, 19
- Methionine and cysteine metabolism: 19, 19
- Peptide metabolism: 18, 3
- Glycine, serine, alanine, and threonine metabolism: 16, 19
- Pyruvate metabolism: 15, 17
- Citric acid cycle: 14, 7
- Histidine metabolism: 14, 16
- Terpenoid backbone biosynthesis: 14, 8
- NAD metabolism: 14, 11
- Aminosugar metabolism: 12, 18
- Lysine metabolism: 11, 9
- Purine synthesis: 11, 11
- Pyrimidine synthesis: 11, 18
- Phenylalanine metabolism: 11, 13
- Tryptophan metabolism: 10, 6
- CoA synthesis: 9, 7
- Pentose and glucuronate interconversions: 9, 13
- Alanine and aspartate metabolism: 9, 15
- Plant polysaccharide degradation: 9, 26
- Propanoate metabolism: 8, 12
- Vitamin B12 metabolism: 8, 3
- Pyrimidine catabolism: 8, 4
- Fructose and mannose metabolism: 8, 5
- Ubiquinone and other terpenoid-quinone biosynthesis: 7, 2
- Galactose metabolism: 7, 18
- Thiamine metabolism: 7, 12
- Tyrosine metabolism: 6, 17
- Vitamin B6 metabolism: 6, 5
- Purine catabolism: 6, 10
- Urea cycle: 6, 5
- Vitamin B2 metabolism: 5, 6
- Glyoxylate and dicarboxylate metabolism: 5, 6
- Glutamate metabolism: 5, 8
- Glutathione metabolism: 4, 4
- Nucleotide salvage pathway: 4, 3
- Sulfur metabolism: 4, 2
- Cholesterol metabolism: 4, 2
- Unassigned: 4, 4
- beta-Alanine metabolism: 3, 2
- Fatty acid oxidation: 3, 0
- Reactions with no subsystem: 3, 6
- Inositol phosphate metabolism: 3, 1
- Aminobenzoate degradation: 2, 2
- Nucleotide sugar metabolism: 2, 3
- Miscellaneous: 2, 1
- Methane metabolism: 1, 1
- Butanoate metabolism: 1, 1
- Phosphonate and phosphinate metabolism: 1, 1
- Biotin metabolism: 1, 1
- Benzoate degradation: 1, 2
- Heme synthesis: 1, 1
- Ascorbate and aldarate metabolism: 1, 2
- tRNA Charging: 1, 1
- Tetrahydrobiopterin metabolism: 1, 1
- O-Glycan degradation: 1, 12
- Aminophosphonate metabolism: 1, 1
- Oxidative phosphorylation: 1, 1
- Vitamin A metabolism: 1, 2
- Lipoate metabolism: 1, 1
- Selenoamino acid metabolism: 1, 1
- Steroid metabolism: 1, 1
- ROS detoxification: 1, 1
- Others: 1, 1
- Bile acid synthesis: 1, 2

Biomass reaction biomass469: 0.0030965 10-Formyltetrahydrofolate + 0.0030965 2-Demethylmenaquinone 8 + 0.0030965 5-Methyltetrahydrofolate + 0.0030965 acyl carrier protein + 0.025011 Peptidoglycan polymer (n subunits) + 0.0030965 Adenosylcobalamin + 0.42793 L-alanine + 0.0030965 S-Adenosyl-L-methionine + 0.2467 L-argininium(1+) + 0.20083 L-asparagine + 0.20083 L-aspartate(1-) + 40.1102 ATP + 0.0030965 calcium(2+) + 0.0030965 Chloride + 0.010648 cardiolipin (tetraoctadecanoyl, n-C18:0) + 0.010648 cardiolipin (14-methyl-hexadecanoyl, anteiso-C17) + 0.010648 cardiolipin (15-methyl-hexadecanoyl, iso-C17) + 0.0030965 Coenzyme A + 0.0030965 Co2+ + 0.025011 core oligosaccharide lipid A + 0.084104 CTP + 0.0030965 Cu2+ + 0.076146 L-cysteine + 0.01133 dATP + 0.020707 dCTP + 0.020707 dGTP + DNA replication + 0.01133 dTTP + 0.0030965 Flavin adenine dinucleotide oxidized + 0.0030965 Fe2+ + 0.0030965 Fe3+ + 0.21909 L-glutamine + 0.21909 L-glutamate(1-) + 0.50987 Glycine + 0.0030965 Reduced glutathione + 0.13541 GTP + 35.5403 Water + 0.079264 L-histidine + 0.2418 L-isoleucine + 0.0030965 potassium + 0.37539 L-leucine + 0.28544 L-lysinium(1+) + 0.1278 L-methionine + 0.0030965 magnesium + 0.0030965 Mn2+ + 0.0030965 Menaquinone 8 + 0.0030965 Nicotinamide adenine dinucleotide + 0.0030965 Nicotinamide adenine dinucleotide phosphate + 0.010648 phosphatidylethanolamine (dioctadecanoyl, n-C18:0) + 0.010648 Phosphatidylethanolamine (14-methyl-hexadecanoyl, anteiso-C17) + 0.010648 Phosphatidylethanolamine (15-methyl-hexadecanoyl, iso-C17) + 0.010648 Phosphatidylglycerol (dioctadecanoyl, n-C18:0) + 0.010648 Phosphatidylglycerol (14-methyl-hexadecanoyl, anteiso-C17) + 0.010648 Phosphatidylglycerol (15-methyl-hexadecanoyl, iso-C17) + 0.15452 L-phenylalanine + 0.0030965 Protoheme + 0.18435 L-proline + Protein biosynthesis + 0.0030965 Putrescine + 0.0030965 Pyridoxal 5-phosphate + 0.0030965 Ubiquinone-8 + 0.0030965 Riboflavin + RNA transcription + 0.17946 L-serine + 0.0030965 Siroheme + 0.0030965 sulfate + 0.0030965 Spermidine + 0.0030965 5,6,7,8-Tetrahydrofolate + 0.0030965 Thiamine diphosphate + 0.21107 L-threonine + 0.047202 L-tryptophan + 0.12068 L-tyrosine + 0.025011 Undecaprenyl diphosphate + 0.090832 UTP + 0.35223 L-valine + 0.0030965 Zinc => 0.025011 Peptidoglycan polymer (n-1 subunits) + 40 ADP + 0.0030965 apoprotein + Produced biomass + 0.0030965 Cobinamide + 0.0030965 5,6-Dimethylbenzimidazole + 40 proton + 39.9969 hydrogenphosphate + 0.48459 Diphosphate